filtered-Reactions.tbl (DriesClose/Validation-PaRMMoSaHN): ISOBILE-BIOSYN
Organism: an organism or community that the file does not name
4 reactions and 1 gene.

1. 3beta-hydroxycholanate 3-dehydrogenase (NAD+) forming isoLCA, EC 1.1.1.357
   NAD + Isolithocholate <-> H+ + NADH + 3-Oxo-5beta-cholanate  (cytosol)
   Genes: BPNJPA_13370

2. 3beta-hydroxycholanate 3-dehydrogenase (NADP+) forming isoLCA, EC 1.1.1.357
   NADP + Isolithocholate <-> H+ + NADPH + 3-Oxo-5beta-cholanate  (cytosol)
   Genes: BPNJPA_13370

3. 3beta-hydroxycholanate 3-dehydrogenase (NAD+) forming isoDCA, EC 1.1.1.357
   NAD + 3beta,12alpha-dihydroxy-5beta-cholan-24-oate <-> H+ + NADH + (5beta,12alpha)-12-hydroxy-3-oxocholan-24-oate  (cytosol)
   Genes: BPNJPA_13370

4. 3beta-hydroxycholanate 3-dehydrogenase (NADP+) forming isoDCA, EC 1.1.1.357
   NADP + 3beta,12alpha-dihydroxy-5beta-cholan-24-oate <-> H+ + NADPH + (5beta,12alpha)-12-hydroxy-3-oxocholan-24-oate  (cytosol)
   Genes: BPNJPA_13370